Aminosugar metabolism in Bacillus thuringiensis serovar finitimus YBT 020
Subsystem of AGORA2 Bacillus thuringiensis serovar finitimus YBT 020, a genome-scale metabolic model of Bacillus thuringiensis serovar finitimus YBT 020, version 2.01. It holds 11 reactions and 16 genes.

1. N-Acetylglucosamine Kinase (ACGAMK), EC 2.7.1.59
   N-acetyl-D-glucosamine + ATP -> N-acetyl-D-glucosamine 6-phosphate(2-) + ADP + H+  (cytosol)

2. N-Acetylglucosamine-6-Phosphate Deacetylase (AGDC), EC 3.5.1.25
   N-acetyl-D-glucosamine 6-phosphate(2-) + H2O -> Acetate + D-Glucosamine 6-phosphate  (cytosol)
   Genes: YBT020_RS10805 or YBT020_RS20170

3. Glucosamine-6-Phosphate Deaminase (G6PDA), EC 3.5.99.6
   D-Glucosamine 6-phosphate + H2O -> D-Fructose 6-phosphate + Ammonium  (cytosol)
   Genes: YBT020_RS20165

4. Glutamine-Fructose-6-Phosphate Transaminase (GF6PTA), EC 2.6.1.16
   D-Fructose 6-phosphate + L-glutamine -> D-Glucosamine 6-phosphate + L-glutamate  (cytosol)
   Genes: 930170.3.152.peg

5. CDPglucose 4,6-hydro-lyase (CDPGHL), EC 4.2.1.45
   CDPglucose -> CDP-4-dehydro-6-deoxy-D-glucose + H2O  (cytosol)
   Genes: YBT020_RS16835

6. UDP-N-Acetylglucosamine Diphosphorylase (UAGDP), EC 2.7.7.23
   N-Acetyl-D-glucosamine 1-phosphate + H+ + UTP -> Diphosphate + UDP-N-acetyl-alpha-D-glucosamine(2-)  (cytosol)
   Genes: 930170.3.44_5_4.peg

7. UDP-N-acetylglucosamine 2-epimerase (UAG2E), EC 5.1.3.14
   UDP-N-acetyl-alpha-D-glucosamine(2-) <-> UDP-N-acetyl-D-mannosamine  (cytosol)
   Genes: YBT020_RS26260

8. beta-1,4-N-acetylmannosaminyltransferase (UACMAMAT), EC 2.4.1.187
   UDP-N-acetyl-D-mannosamine + Undecaprenyl diphospho N-acetyl-glucosamine <-> N-Acetyl-beta-D-mannosaminyl-1,4-N-acetyl-D- glucosaminyldiphosphoundecaprenol + H+ + UDP  (cytosol)
   Genes: YBT020_RS27375

9. UDP-N-acetyl-D-glucosamine 2-epimerase (Hydrolysis) (UAG2EMA), EC 3.2.1.183, 5.1.3.14, 5.1.3.7
   H2O + UDP-N-acetyl-alpha-D-glucosamine(2-) <-> N-acetyl-D-mannosamine + H+ + UDP  (cytosol)
   Genes: YBT020_RS26260

10. UDP-N-Acetylglucosamine 4-Epimerase (UAG4E), EC 5.1.3.7
   UDP-N-acetyl-alpha-D-glucosamine(2-) <-> UDP-N-acetyl-D-galactosamine(2-)  (cytosol)
   Genes: YBT020_RS06910 or YBT020_RS27555 or YBT020_RS26585 or YBT020_RS27530 or YBT020_RS01730 or YBT020_RS16845

11. UDP-N-acetylglucosamine 1-carboxyvinyltransferase (EC 2.5.1.7) (UAGCVT_r)
   Phosphoenolpyruvate + UDP-N-acetyl-alpha-D-glucosamine(2-) <-> phosphate + UDP-N-acetyl-3-O-(1-carboxyvinyl)-D-glucosamine  (cytosol)
   Genes: YBT020_RS26715 or YBT020_RS26955